# RNA polymerase - Blautia producta
KEGG pathway bpro03020
Organism: Blautia producta (Prokaryotes > Bacteria > Clostridia > Blautia)
Genes are placed on KEGG's reference pathway by orthology. The organism may not use every step.
Class: Genetic Information Processing > Transcription

## Genes
* rpoA (PMF13cell1_01981): DNA-directed RNA polymerase subunit alpha [K03040; EC 2.7.7.6]
* rpoB (PMF13cell1_00330): DNA-directed RNA polymerase subunit beta [K03043; EC 2.7.7.6]
* rpoC (PMF13cell1_00329): DNA-directed RNA polymerase subunit beta' [K03046; EC 2.7.7.6]
* rpoZ (PMF13cell1_03731): DNA-directed RNA polymerase subunit omega [K03060; EC 2.7.7.6]
